Pathway: Biosynthesis of secondary metabolites - Cricetulus griseus (Chinese hamster) (part 1 of 3)
KEGG pathway cge01110
Organism: Cricetulus griseus (Chinese hamster) (Eukaryotes > Animals > Mammals > Rodents)
Derived from the reference map by orthology, which does not show that the pathway is active here.
Class: Pathway map

## Heme biosynthesis, animals and fungi, glycine => heme (module M00868, complete in this genome)
(1) Glycine <=> 5-Aminolevulinate. Succinyl-CoA + Glycine <=> 5-Aminolevulinate + CoA + CO2 (R00830, EC 2.3.1.37). Catalysed by 5-aminolevulinate synthase: Alas2 (100753315), Alas1 (100766370).
(2) 5-Aminolevulinate <=> Porphobilinogen. 2 5-Aminolevulinate <=> Porphobilinogen + 2 H2O (R00036, EC 4.2.1.24). Catalysed by porphobilinogen synthase: Alad (100752314).
(3) Porphobilinogen <=> Hydroxymethylbilane. 4 Porphobilinogen + H2O <=> Hydroxymethylbilane + 4 Ammonia (R00084, EC 2.5.1.61). Catalysed by hydroxymethylbilane synthase: Hmbs (100757819).
(4) Hydroxymethylbilane <=> Uroporphyrinogen III. Hydroxymethylbilane <=> Uroporphyrinogen III + H2O (R03165, EC 4.2.1.75). Catalysed by uroporphyrinogen-III synthase: Uros (100757472).
(5) Uroporphyrinogen III <=> Coproporphyrinogen III. Uroporphyrinogen III <=> Coproporphyrinogen III + 4 CO2 (R03197, EC 4.1.1.37). Catalysed by uroporphyrinogen decarboxylase: Urod (100753284).
(6) Coproporphyrinogen III <=> Protoporphyrinogen IX. Coproporphyrinogen III + Oxygen <=> Protoporphyrinogen IX + 2 CO2 + 2 H2O (R03220, EC 1.3.3.3). Catalysed by coproporphyrinogen III oxidase: Cpox (100772187).
(7) Protoporphyrinogen IX <=> Protoporphyrin. Protoporphyrinogen IX + 3 Oxygen <=> Protoporphyrin + 3 Hydrogen peroxide (R03222, EC 1.3.3.4). Catalysed by protoporphyrinogen/coproporphyrinogen III oxidase: Ppox (100767777).
(8) Protoporphyrin <=> Heme. Protoporphyrin + Fe2+ <=> Heme + 2 H+ (R00310, EC 4.98.1.1). Catalysed by protoporphyrin/coproporphyrin ferrochelatase: Fech (100764152).

## C5 isoprenoid biosynthesis, mevalonate pathway (module M00095, complete in this genome)
(1) Acetyl-CoA <=> Acetoacetyl-CoA. 2 Acetyl-CoA <=> CoA + Acetoacetyl-CoA (R00238, EC 2.3.1.16, 2.3.1.9). Catalysed by acetyl-CoA C-acetyltransferase: 100760000, Acat1 (100770936), 103163371; acetyl-CoA acyltransferase 2: Acaa2 (100765829); acetyl-CoA acyltransferase: Hadhb (100758239); acetyl-CoA acyltransferase 1: 100753943, 100754813.
(2) Acetoacetyl-CoA + Acetyl-CoA <=> (S)-3-Hydroxy-3-methylglutaryl-CoA. (S)-3-Hydroxy-3-methylglutaryl-CoA + CoA <=> Acetyl-CoA + H2O + Acetoacetyl-CoA (R01978, EC 2.3.3.10). Catalysed by hydroxymethylglutaryl-CoA synthase: Hmgcs1 (100762235), Hmgcs2 (100774684).
(3) (S)-3-Hydroxy-3-methylglutaryl-CoA <=> (R)-Mevalonate. (R)-Mevalonate + CoA + 2 NADP+ <=> (S)-3-Hydroxy-3-methylglutaryl-CoA + 2 NADPH + 2 H+ (R02082, EC 1.1.1.34). Catalysed by hydroxymethylglutaryl-CoA reductase (NADPH): Hmgcr (100756363).
(4) (R)-Mevalonate <=> (R)-5-Phosphomevalonate. ATP + (R)-Mevalonate <=> ADP + (R)-5-Phosphomevalonate (R02245, EC 2.7.1.36). Catalysed by mevalonate kinase: Mvk (100751653).
(5) (R)-5-Phosphomevalonate <=> (R)-5-Diphosphomevalonate. ATP + (R)-5-Phosphomevalonate <=> ADP + (R)-5-Diphosphomevalonate (R03245, EC 2.7.4.2). Catalysed by phosphomevalonate kinase: Pmvk (100759992).
(6) (R)-5-Diphosphomevalonate <=> Isopentenyl diphosphate. ATP + (R)-5-Diphosphomevalonate <=> ADP + Orthophosphate + Isopentenyl diphosphate + CO2 (R01121, EC 4.1.1.33). Catalysed by diphosphomevalonate decarboxylase: Mvd (100766541).
(7) Isopentenyl diphosphate <=> Dimethylallyl diphosphate (R01123, EC 5.3.3.2). Catalysed by isopentenyl-diphosphate Delta-isomerase: Idi1 (100752366), Idi2 (100752668).

## C10-C20 isoprenoid biosynthesis, non-plant eukaryotes (module M00367, complete in this genome)
(1) Dimethylallyl diphosphate + Isopentenyl diphosphate <=> Geranyl diphosphate. Dimethylallyl diphosphate + Isopentenyl diphosphate <=> Diphosphate + Geranyl diphosphate (R01658, EC 2.5.1.1). Catalysed by farnesyl diphosphate synthase: Fdps (100754883); geranylgeranyl diphosphate synthase, type III: Ggps1 (100767405).
(2) Geranyl diphosphate + Isopentenyl diphosphate <=> trans,trans-Farnesyl diphosphate. Geranyl diphosphate + Isopentenyl diphosphate <=> Diphosphate + trans,trans-Farnesyl diphosphate (R02003, EC 2.5.1.10). Catalysed by farnesyl diphosphate synthase: Fdps; geranylgeranyl diphosphate synthase, type III: Ggps1.
(3) trans,trans-Farnesyl diphosphate + Isopentenyl diphosphate <=> Geranylgeranyl diphosphate. trans,trans-Farnesyl diphosphate + Isopentenyl diphosphate <=> Diphosphate + Geranylgeranyl diphosphate (R02061, EC 2.5.1.29). Catalysed by geranylgeranyl diphosphate synthase, type III: Ggps1.

## Ergocalciferol biosynthesis, FPP => ergosterol/ergocalciferol (module M00102, partly present)
(1) trans,trans-Farnesyl diphosphate <=> Presqualene diphosphate. 2 trans,trans-Farnesyl diphosphate <=> Diphosphate + Presqualene diphosphate (R00702, EC 2.5.1.21). Catalysed by farnesyl-diphosphate farnesyltransferase: Fdft1 (100689192).
(2) Presqualene diphosphate <=> Squalene. Presqualene diphosphate + NADPH + H+ <=> Diphosphate + Squalene + NADP+ (R02872, EC 2.5.1.21). Catalysed by farnesyl-diphosphate farnesyltransferase: Fdft1.
(3) Squalene <=> (S)-2,3-Epoxysqualene. Squalene + Oxygen + [Reduced NADPH---hemoprotein reductase] <=> (S)-2,3-Epoxysqualene + [Oxidized NADPH---hemoprotein reductase] + H2O (R02874, EC 1.14.14.17). Catalysed by squalene monooxygenase: Sqle (100764834).
(4) (S)-2,3-Epoxysqualene <=> Lanosterol (R03199, EC 5.4.99.7). Catalysed by lanosterol synthase: Lss (100753498).
(5) Lanosterol <=> 4,4-Dimethyl-5alpha-cholesta-8,14,24-trien-3beta-ol. Lanosterol + 3 [Reduced NADPH---hemoprotein reductase] + 3 Oxygen <=> 4,4-Dimethyl-5alpha-cholesta-8,14,24-trien-3beta-ol + Formate + 3 [Oxidized NADPH---hemoprotein reductase] + 4 H2O (R05640, EC 1.14.14.154). Catalysed by sterol 14alpha-demethylase: 100762189.
(6) 4,4-Dimethyl-5alpha-cholesta-8,14,24-trien-3beta-ol <=> 14-Demethyllanosterol. 14-Demethyllanosterol + NADP+ <=> 4,4-Dimethyl-5alpha-cholesta-8,14,24-trien-3beta-ol + NADPH + H+ (R05639, EC 1.3.1.70). Catalysed by Delta14-sterol reductase: Tm7sf2 (100766362); Delta14-sterol reductase (lamin-B receptor): Lbr (100770668).
(7) 14-Demethyllanosterol <=> 4alpha-Methylzymosterol-4-carboxylate. 14-Demethyllanosterol + 6 Ferrocytochrome b5 + 3 Oxygen + 6 H+ <=> 4alpha-Methylzymosterol-4-carboxylate + 6 Ferricytochrome b5 + 4 H2O (R07509, EC 1.14.18.9). Catalysed by methylsterol monooxygenase: Msmo1 (100754784).
(8) 4alpha-Methylzymosterol-4-carboxylate <=> 3-Keto-4-methylzymosterol. 4alpha-Methylzymosterol-4-carboxylate + NADP+ <=> 3-Keto-4-methylzymosterol + NADPH + H+ + CO2 (R07494, EC 1.1.1.170). Catalysed by sterol-4alpha-carboxylate 3-dehydrogenase (decarboxylating): Nsdhl (100764429).
(9) 3-Keto-4-methylzymosterol <=> 4alpha-Methylzymosterol. 3-Keto-4-methylzymosterol + NADPH + H+ <=> 4alpha-Methylzymosterol + NADP+ (R07495, EC 1.1.1.270). Catalysed by 17beta-estradiol 17-dehydrogenase / 3beta-hydroxysteroid 3-dehydrogenase: Hsd17b7 (100767580).
(10) 4alpha-Methylzymosterol <=> 4alpha-Carboxy-5alpha-cholesta-8,24-dien-3beta-ol. 4alpha-Methylzymosterol + 6 Ferrocytochrome b5 + 3 Oxygen + 6 H+ <=> 4alpha-Carboxy-5alpha-cholesta-8,24-dien-3beta-ol + 6 Ferricytochrome b5 + 4 H2O (R12403, EC 1.14.18.9). Catalysed by methylsterol monooxygenase: Msmo1.
(11) 4alpha-Carboxy-5alpha-cholesta-8,24-dien-3beta-ol <=> Zymosterone. 4alpha-Carboxy-5alpha-cholesta-8,24-dien-3beta-ol + NADP+ <=> Zymosterone + NADPH + H+ + CO2 (R12404, EC 1.1.1.170). Catalysed by sterol-4alpha-carboxylate 3-dehydrogenase (decarboxylating): Nsdhl.
(12) Zymosterone <=> Zymosterol. Zymosterone + NADPH + H+ <=> Zymosterol + NADP+ (R12405, EC 1.1.1.270). Catalysed by 17beta-estradiol 17-dehydrogenase / 3beta-hydroxysteroid 3-dehydrogenase: Hsd17b7.
(13) Zymosterol <=> Fecosterol. Reaction R04427. No gene is listed for this step.
(14) Fecosterol => Episterol. Reaction R07497. No gene is listed for this step.
(15) Episterol <=> 5-Dehydroepisterol. Episterol + 2 Ferrocytochrome b5 + Oxygen + 2 H+ <=> 5-Dehydroepisterol + 2 Ferricytochrome b5 + 2 H2O (R07491, EC 1.14.19.20). Catalysed by Delta7-sterol 5-desaturase: Sc5d (100752960).
(16) 5-Dehydroepisterol <=> Ergosta-5,7,22,24(28)-tetraen-3beta-ol. Reaction R07506. No gene is listed for this step.
(17) Ergosta-5,7,22,24(28)-tetraen-3beta-ol <=> Ergosterol. Reaction R05641. No gene is listed for this step.
(18) Ergosterol => Vitamin D2. Ergosterol + hn <=> Vitamin D2 (R03677). Non-enzymatic.

## Photorespiration (module M00532, partly present)
(1) D-Ribulose 1,5-bisphosphate <=> 2-Phosphoglycolate + 3-Phospho-D-glycerate. Reaction R03140. No gene is listed for this step.
(2) 2-Phosphoglycolate <=> Glycolate. 2-Phosphoglycolate + H2O <=> Glycolate + Orthophosphate (R01334, EC 3.1.3.18). Catalysed by phosphoglycolate phosphatase: Pgp (100770052).
(3) Glycolate + Oxygen <=> Glyoxylate + Hydrogen peroxide (R00475, EC 1.1.3.15). Catalysed by (S)-2-hydroxy-acid oxidase: Hao1 (100771827), Hao2 (100773170).
(4) Hydrogen peroxide <=> Oxygen. 2 Hydrogen peroxide <=> Oxygen + 2 H2O (R00009, EC 1.11.1.6). Catalysed by catalase: Cat (100773774).
(5) From the product of step 3: Glyoxylate + L-Glutamate <=> 2-Oxoglutarate + Glycine. Glycine + 2-Oxoglutarate <=> Glyoxylate + L-Glutamate (R00372, EC 2.6.1.44). Catalysed by alanine-glyoxylate transaminase / (R)-3-amino-2-methylpropionate-pyruvate transaminase: Agxt2 (100759906); alanine-glyoxylate transaminase / serine-glyoxylate transaminase / serine-pyruvate transaminase: Agxt (100771278).
  Alternative to step 5: Glyoxylate => Glycine. L-Alanine + Glyoxylate <=> Pyruvate + Glycine (R00369, EC 2.6.1.44). Catalysed by alanine-glyoxylate transaminase / (R)-3-amino-2-methylpropionate-pyruvate transaminase: Agxt2; alanine-glyoxylate transaminase / serine-glyoxylate transaminase / serine-pyruvate transaminase: Agxt.
(6) Glycine <=> L-Serine. 5,10-Methylenetetrahydrofolate + Glycine + H2O <=> Tetrahydrofolate + L-Serine (R00945, EC 2.1.2.1). Catalysed by glycine hydroxymethyltransferase: Shmt2 (100754714), Shmt1 (100773080).
(7) L-Serine + Glyoxylate <=> Hydroxypyruvate + Glycine (R00588, EC 2.6.1.45). Catalysed by alanine-glyoxylate transaminase / serine-glyoxylate transaminase / serine-pyruvate transaminase: Agxt.
(8) Hydroxypyruvate <=> D-Glycerate. D-Glycerate + NAD+ <=> Hydroxypyruvate + NADH + H+ (R01388, EC 1.1.1.81). Catalysed by glyoxylate/hydroxypyruvate reductase: Grhpr (100752744). Alternatively: D-Glycerate + NADP+ <=> Hydroxypyruvate + NADPH + H+ (R01392, EC 1.1.1.79, 1.1.1.81). Catalysed by glyoxylate/hydroxypyruvate reductase: Grhpr.
(9) D-Glycerate <=> 3-Phospho-D-glycerate. Reaction R01514. No gene is listed for this step.
(10) From the product of step 7: Glycine <=> Ammonia. Glycine + Tetrahydrofolate + NAD+ <=> 5,10-Methylenetetrahydrofolate + Ammonia + CO2 + NADH + H+ (R01221, EC 1.4.1.27). Catalysed by glycine cleavage system P protein (glycine dehydrogenase): Gldc (100762555); dihydrolipoyl dehydrogenase: Dld (100689437), 113833384; glycine cleavage system T protein (aminomethyltransferase): Amt (100763091); glycine cleavage system H protein: Gcsh (100765652).

## Ornithine-ammonia cycle (module M00978, partly present)
(1) Ammonia <=> L-Glutamine. ATP + L-Glutamate + Ammonia <=> ADP + Orthophosphate + L-Glutamine (R00253, EC 6.3.1.2). Catalysed by glutamine synthetase: Glul (100689337), Glul (100764163).
(2) L-Glutamine <=> Carbamoyl phosphate. 2 ATP + L-Glutamine + HCO3- + H2O <=> 2 ADP + Orthophosphate + L-Glutamate + Carbamoyl phosphate (R00575, EC 6.3.5.5). Catalysed by carbamoyl-phosphate synthase / aspartate carbamoyltransferase / dihydroorotase: Cad (100689232).
(3) Carbamoyl phosphate <=> L-Citrulline. Carbamoyl phosphate + L-Ornithine <=> Orthophosphate + L-Citrulline (R01398, EC 2.1.3.3). Catalysed by ornithine carbamoyltransferase: Otc (100761890).
(4) L-Citrulline <=> N-(L-Arginino)succinate. ATP + L-Citrulline + L-Aspartate <=> AMP + Diphosphate + N-(L-Arginino)succinate (R01954, EC 6.3.4.5). Catalysed by argininosuccinate synthase: Ass1 (100762274).
(5) N-(L-Arginino)succinate <=> L-Arginine. N-(L-Arginino)succinate <=> Fumarate + L-Arginine (R01086, EC 4.3.2.1). Catalysed by argininosuccinate lyase: Asl (100756687).
(6) L-Arginine <=> CO2 + Ammonia. Reaction R13308. No gene is listed for this step.

## Glyoxylate cycle (module M00012, partly present)
(1) Acetyl-CoA + Oxaloacetate <=> Citrate. Citrate + CoA <=> Acetyl-CoA + H2O + Oxaloacetate (R00351, EC 2.3.3.1). Catalysed by citrate synthase: Cs (100750580).
(2) Citrate <=> cis-Aconitate. Citrate <=> cis-Aconitate + H2O (R01325, EC 4.2.1.3). Catalysed by aconitate hydratase: 100753154, Aco2 (100759203), Aco1 (100766024).
(3) cis-Aconitate <=> Isocitrate. Isocitrate <=> cis-Aconitate + H2O (R01900, EC 4.2.1.3). Catalysed by aconitate hydratase: 100753154, Aco2, Aco1.
(4) Isocitrate <=> Glyoxylate. Reaction R00479. No gene is listed for this step.
(5) Acetyl-CoA + Glyoxylate => (S)-Malate. Reaction R00472 or R00473 then R10612. No gene is listed for this step.
(6) (S)-Malate <=> Oxaloacetate. (S)-Malate + NAD+ <=> Oxaloacetate + NADH + H+ (R00342, EC 1.1.1.37). Catalysed by malate dehydrogenase: Mdh1 (100764352); malate dehydrogenase: Mdh2 (100763194).

## Further reactions
  Obtusifoliol <=> 4alpha-Methyl-5alpha-ergosta-8,14,24(28)-trien-3beta-ol. Obtusifoliol + 3 [Reduced NADPH---hemoprotein reductase] + 3 Oxygen <=> 4alpha-Methyl-5alpha-ergosta-8,14,24(28)-trien-3beta-ol + Formate + 3 [Oxidized NADPH---hemoprotein reductase] + 4 H2O (R05731, EC 1.14.14.154). Catalysed by sterol 14alpha-demethylase: 100762189.
  4alpha-Methyl-5alpha-ergosta-8,14,24(28)-trien-3beta-ol <=> 4alpha-Methylfecosterol. 4alpha-Methyl-5alpha-ergosta-8,14,24(28)-trien-3beta-ol + NADPH + H+ <=> 4alpha-Methylfecosterol + NADP+ (R07483, EC 1.3.1.70). Catalysed by Delta14-sterol reductase: Tm7sf2.
  4alpha-Methylfecosterol <=> 24-Methylenelophenol (R07484, EC 5.3.3.5). Catalysed by cholestenol Delta-isomerase: Ebp (100765639).
  Delta7-Avenasterol <=> 5-Dehydroavenasterol. Delta7-Avenasterol + 2 Ferrocytochrome b5 + Oxygen + 2 H+ <=> 5-Dehydroavenasterol + 2 Ferricytochrome b5 + 2 H2O (R07486, EC 1.14.19.20). Catalysed by Delta7-sterol 5-desaturase: Sc5d.
  5-Dehydroavenasterol <=> Isofucosterol (R07487, EC 1.3.1.21). Catalysed by 7-dehydrocholesterol reductase: Dhcr7 (100771700).
  Isofucosterol <=> beta-Sitosterol. Isofucosterol + NADPH + H+ <=> beta-Sitosterol + NADP+ (R07488, EC 1.3.1.-). Catalysed by Delta24-sterol reductase: Dhcr24 (100769920).
  5-Dehydroepisterol <=> 24-Methylenecholesterol (R07492, EC 1.3.1.21). Catalysed by 7-dehydrocholesterol reductase: Dhcr7.
  24-Methylenecholesterol <=> Campesterol. 24-Methylenecholesterol + NADPH + H+ <=> Campesterol + NADP+ (R07493, EC 1.3.1.-). Catalysed by Delta24-sterol reductase: Dhcr24.
  OPC8-CoA <=> trans-2-Enoyl-OPC8-CoA. OPC8-CoA + FAD <=> trans-2-Enoyl-OPC8-CoA + FADH2 (R07888, EC 1.3.3.6). Catalysed by acyl-CoA oxidase: Acox1 (100689199), Acox3 (100767060).
  3-Oxo-OPC8-CoA <=> OPC6-CoA. OPC6-CoA + Acetyl-CoA <=> CoA + 3-Oxo-OPC8-CoA (R07891, EC 2.3.1.16). Catalysed by acetyl-CoA acyltransferase 1: 100753943, 100754813.
  OPC6-CoA <=> trans-2-Enoyl-OPC6-CoA. OPC6-CoA + FAD <=> trans-2-Enoyl-OPC6-CoA + FADH2 (R07892, EC 1.3.3.6). Catalysed by acyl-CoA oxidase: Acox1, Acox3.
  3-Oxo-OPC6-CoA <=> OPC4-CoA. OPC4-CoA + Acetyl-CoA <=> CoA + 3-Oxo-OPC6-CoA (R07895, EC 2.3.1.16). Catalysed by acetyl-CoA acyltransferase 1: 100753943, 100754813.
  OPC4-CoA <=> trans-2-Enoyl-OPC4-CoA. OPC4-CoA + FAD <=> trans-2-Enoyl-OPC4-CoA + FADH2 (R07896, EC 1.3.3.6). Catalysed by acyl-CoA oxidase: Acox1, Acox3.
  3-Oxo-OPC4-CoA <=> (+)-7-Isojasmonic acid CoA. (+)-7-Isojasmonic acid CoA + Acetyl-CoA <=> CoA + 3-Oxo-OPC4-CoA (R07899, EC 2.3.1.16). Catalysed by acetyl-CoA acyltransferase 1: 100753943, 100754813.
  3-Methyl-2-oxobutanoic acid <=> L-Valine. L-Valine + 2-Oxoglutarate <=> 3-Methyl-2-oxobutanoic acid + L-Glutamate (R01214, EC 2.6.1.42). Catalysed by branched-chain amino acid aminotransferase: Bcat2 (100752344), Bcat1 (100763658).
  (S)-3-Methyl-2-oxopentanoic acid <=> L-Isoleucine. L-Isoleucine + 2-Oxoglutarate <=> (S)-3-Methyl-2-oxopentanoic acid + L-Glutamate (R02199, EC 2.6.1.42). Catalysed by branched-chain amino acid aminotransferase: Bcat2, Bcat1.
  L-Glutamate <=> L-Glutamyl-tRNA(Glu). tRNA(Glu) + L-Glutamate + ATP <=> L-Glutamyl-tRNA(Glu) + Diphosphate + AMP (R05578, EC 6.1.1.17). Catalysed by glutamyl-tRNA synthetase: Ears2 (100765390); bifunctional glutamyl/prolyl-tRNA synthetase: Eprs1 (100774338).
  Riboflavin <=> FMN. ATP + Riboflavin <=> ADP + FMN (R00549, EC 2.7.1.26). Catalysed by riboflavin kinase: Rfk (100767410).
  FMN <=> FAD. ATP + FMN <=> Diphosphate + FAD (R00161, EC 2.7.7.2). Catalysed by FAD synthetase: Flad1 (100774575).
  4-Hydroxybenzoate + all-trans-Polyprenyl diphosphate <=> 4-Hydroxy-3-polyprenylbenzoate. all-trans-Polyprenyl diphosphate + 4-Hydroxybenzoate <=> 4-Hydroxy-3-polyprenylbenzoate + Diphosphate (R05000, EC 2.5.1.39). Catalysed by 4-hydroxybenzoate polyprenyltransferase: Coq2 (100755903).
  2-Methoxy-6-all-trans-polyprenyl-1,4-benzoquinol <=> 5-Methoxy-2-methyl-3-(all-trans-polyprenyl)benzene-1,4-diol. S-Adenosyl-L-methionine + 2-Methoxy-6-all-trans-polyprenyl-1,4-benzoquinol <=> S-Adenosyl-L-homocysteine + 5-Methoxy-2-methyl-3-(all-trans-polyprenyl)benzene-1,4-diol (R09737, EC 2.1.1.201). Catalysed by 2-methoxy-6-polyprenyl-1,4-benzoquinol methylase: Coq5 (100750776).
  5-Methoxy-2-methyl-3-(all-trans-polyprenyl)benzene-1,4-diol <=> 3-Demethylubiquinol. 5-Methoxy-2-methyl-3-(all-trans-polyprenyl)benzene-1,4-diol + Reduced acceptor + Oxygen <=> 3-Demethylubiquinol + Acceptor + H2O (R12067, EC 1.14.99.60). Catalysed by 3-demethoxyubiquinol 3-hydroxylase: Coq7 (100762279).
  D-Fructose 6-phosphate <=> D-Mannose 6-phosphate. D-Mannose 6-phosphate <=> D-Fructose 6-phosphate (R00772, EC 5.3.1.8). Catalysed by mannose-6-phosphate isomerase: Mpi (100764596).
  D-Mannose 6-phosphate <=> D-Mannose 1-phosphate (R01818, EC 5.4.2.8). Catalysed by phosphomannomutase: Pmm2 (100765196), Pmm1 (100771643).
  D-Mannose 1-phosphate <=> GDP-mannose. GTP + D-Mannose 1-phosphate <=> Diphosphate + GDP-mannose (R00885, EC 2.7.7.13). Catalysed by mannose-1-phosphate guanylyltransferase: Gmppb (100760573), Gmppa (100765276).
  L-Galactose <=> L-Galactono-1,4-lactone. L-Galactose + NAD+ <=> L-Galactono-1,4-lactone + NADH + H+ (R07675, EC 1.1.1.122). Catalysed by D-threo-aldose 1-dehydrogenase: Hsd17b14 (100752644).
  L-Methionine <=> S-Adenosyl-L-methionine. Orthophosphate + Diphosphate + S-Adenosyl-L-methionine <=> ATP + L-Methionine + H2O (R00177, EC 2.5.1.6). Catalysed by S-adenosylmethionine synthetase: Mat2a (100752327), Mat1a (100758089), Mat2b (100772831).
  L-Tryptophan <=> Tryptamine. L-Tryptophan <=> Tryptamine + CO2 (R00685, EC 4.1.1.105, 4.1.1.28). Catalysed by aromatic-L-amino-acid/L-tryptophan decarboxylase: Ddc (100761742).
  Amylose <=> Starch (R02110, EC 2.4.1.18). Catalysed by 1,4-alpha-glucan branching enzyme: Gbe1 (100772279).
  L-Aspartate <=> beta-Alanine. L-Aspartate <=> beta-Alanine + CO2 (R00489, EC 4.1.1.11, 4.1.1.15). Catalysed by glutamate decarboxylase: Gad2 (100757642), Gad1 (100765882); sulfinoalanine decarboxylase / aspartate 1-decarboxylase: Csad (100751520), Gadl1 (100752374).
  dTDP-glucose <=> dTDP-4-oxo-6-deoxy-D-glucose. dTDP-glucose <=> dTDP-4-oxo-6-deoxy-D-glucose + H2O (R06513, EC 4.2.1.46). Catalysed by dTDP-glucose 4,6-dehydratase: Tgds (100767620).
  Phenylpyruvate <=> L-Phenylalanine. L-Phenylalanine + 2-Oxoglutarate <=> Phenylpyruvate + L-Glutamate (R00694, EC 2.6.1.1, 2.6.1.5). Catalysed by tyrosine aminotransferase: Tat (100754678); aspartate aminotransferase, cytoplasmic: Got1l1 (100750547), Got1 (100762297); aspartate aminotransferase, mitochondrial: Got2 (100762838).
  24-Methylenecholesterol <=> 24-epi-Campesterol. 24-Methylenecholesterol + NADPH + H+ <=> 24-epi-Campesterol + NADP+ (R11096, EC 1.3.1.-). Catalysed by Delta24-sterol reductase: Dhcr24.
  trans,trans-Farnesyl diphosphate <=> ditrans,polycis-Polyprenyl diphosphate. trans,trans-Farnesyl diphosphate + n Isopentenyl diphosphate <=> ditrans,polycis-Polyprenyl diphosphate + n Diphosphate (R05556, EC 2.5.1.87). Catalysed by ditrans,polycis-polyprenyl diphosphate synthase: Dhdds (100767025); dehydrodolichyl diphosphate syntase complex subunit NUS1: 100761045, Nus1 (100761477).
  trans,trans-Farnesyl diphosphate <=> all-trans-Decaprenyl diphosphate. trans,trans-Farnesyl diphosphate + 7 Isopentenyl diphosphate <=> all-trans-Decaprenyl diphosphate + 7 Diphosphate (R09249, EC 2.5.1.91). Catalysed by decaprenyl-diphosphate synthase subunit 1: Pdss1 (100772754); decaprenyl-diphosphate synthase subunit 2: Pdss2 (100768592).
  trans,trans-Farnesyl diphosphate <=> S-Farnesyl protein. trans,trans-Farnesyl diphosphate + Protein-cysteine <=> S-Farnesyl protein + Diphosphate (R09844, EC 2.5.1.58). Catalysed by protein farnesyltransferase subunit beta: Fntb (100752221); protein farnesyltransferase/geranylgeranyltransferase type-1 subunit alpha: Fnta (100752295).
  S-Farnesyl protein <=> Protein C-terminal S-farnesyl-L-cysteine. S-Farnesyl protein + H2O <=> Protein C-terminal S-farnesyl-L-cysteine + Peptide (R09845, EC 3.4.24.84). Catalysed by STE24 endopeptidase: Zmpste24 (100752728); intramembrane prenyl-peptidase: Rce1 (100758680).
  Protein C-terminal S-farnesyl-L-cysteine <=> Protein C-terminal S-farnesyl-L-cysteine methyl ester. S-Adenosyl-L-methionine + Protein C-terminal S-farnesyl-L-cysteine <=> S-Adenosyl-L-homocysteine + Protein C-terminal S-farnesyl-L-cysteine methyl ester (R04496, EC 2.1.1.100). Catalysed by protein-S-isoprenylcysteine O-methyltransferase: Icmt (100765763).
  Farnesylcysteine <=> 2-trans,6-trans-Farnesal. Farnesylcysteine + Oxygen + H2O <=> 2-trans,6-trans-Farnesal + L-Cysteine + Hydrogen peroxide (R09562, EC 1.8.3.5, 1.8.3.6). Catalysed by prenylcysteine oxidase / farnesylcysteine lyase: Pcyox1l (100758588), Pcyox1 (100774789).
  Lanosterol <=> 4,4-Dimethyl-5alpha-cholesta-8,14,24-trien-3beta-ol. Lanosterol + 6 Reduced ferredoxin + 6 H+ + 3 Oxygen <=> 4,4-Dimethyl-5alpha-cholesta-8,14,24-trien-3beta-ol + Formate + 6 Oxidized ferredoxin + 4 H2O (R12323, EC 1.14.15.36). Catalysed by sterol 14alpha-demethylase: 100762189.
  Zymosterol <=> 5alpha-Cholest-8-en-3beta-ol. Zymosterol + NADPH + H+ <=> 5alpha-Cholest-8-en-3beta-ol + NADP+ (R07498, EC 1.3.1.72). Catalysed by Delta24-sterol reductase: Dhcr24.
  Acyl-carrier protein + Malonyl-CoA <=> Malonyl-[acyl-carrier protein]. Malonyl-CoA + Acyl-carrier protein <=> CoA + Malonyl-[acyl-carrier protein] (R01626, EC 2.3.1.39). Catalysed by [acyl-carrier-protein] S-malonyltransferase: Mcat (100770744).
  Acetyl-CoA + Oxaloacetate <=> Citrate. ATP + Citrate + CoA <=> ADP + Orthophosphate + Acetyl-CoA + Oxaloacetate (R00352, EC 2.3.3.8). Catalysed by ATP citrate (pro-S)-lyase: Acly (100773325).
  Acetyl-CoA <=> Malonyl-CoA. ATP + Acetyl-CoA + HCO3- <=> ADP + Orthophosphate + Malonyl-CoA (R00742, EC 6.4.1.2). Catalysed by acetyl-CoA carboxylase / biotin carboxylase 2: Acacb (100753124); acetyl-CoA carboxylase / biotin carboxylase 1: Acaca (100762904).
  Acetaldehyde <=> Acetate. Acetaldehyde + NAD+ + H2O <=> Acetate + NADH + H+ (R00710, EC 1.2.1.3). Catalysed by aldehyde dehydrogenase (NAD+): 100757658, Aldh1b1 (100765516), Aldh2 (100772225), Aldh16a1 (100772664); aldehyde dehydrogenase family 9 member A1: Aldh9a1 (100758951); aldehyde dehydrogenase family 7 member A1: Aldh7a1 (100756509).
  Acetate <=> Acetyl-CoA. ATP + Acetate + CoA <=> AMP + Diphosphate + Acetyl-CoA (R00235, EC 6.2.1.1). Catalysed by acetyl-CoA synthetase: Acss2 (100752902), Acss1 (100769754).
  Propanoyl-CoA + Acetyl-CoA <=> 2-Methylacetoacetyl-CoA. Propanoyl-CoA + Acetyl-CoA <=> CoA + 2-Methylacetoacetyl-CoA (R00927, EC 2.3.1.16). Catalysed by acetyl-CoA acyltransferase 2: Acaa2; acetyl-CoA acyltransferase: Hadhb; acetyl-CoA acyltransferase 1: 100753943, 100754813.
  cis-beta-D-Glucosyl-2-hydroxycinnamate <=> cis-2-Hydroxycinnamate. cis-beta-D-Glucosyl-2-hydroxycinnamate + H2O <=> cis-2-Hydroxycinnamate + D-Glucose (R04998, EC 3.2.1.21). Catalysed by beta-glucosidase: 100757820.
  Acetaldehyde <=> Acetate. Acetaldehyde + NADP+ + H2O <=> Acetate + NADPH + H+ (R00711, EC 1.2.1.5). Catalysed by aldehyde dehydrogenase (NAD(P)+): 100755596, 100757371, Aldh3b2 (100763332).
  Very-long-chain acyl-CoA + Malonyl-CoA <=> Very-long-chain 3-oxoacyl-CoA. Very-long-chain acyl-CoA + Malonyl-CoA <=> Very-long-chain 3-oxoacyl-CoA + CO2 + CoA (R10825, EC 2.3.1.199). Catalysed by elongation of very long chain fatty acids protein 6: 100763438; elongation of very long chain fatty acids protein 2: Elovl2 (100764278); elongation of very long chain fatty acids protein 5: Elovl5 (100753555); elongation of very long chain fatty acids protein 1: Elovl1 (100767465); elongation of very long chain fatty acids protein 3: Elovl3 (100774317); elongation of very long chain fatty acids protein 4: Elovl4 (100774858); elongation of very long chain fatty acids protein 7: Elovl7 (100754940).
  Malonyl-CoA <=> Dodecanoyl-[acyl-carrier protein]. Malonyl-CoA + Acetyl-CoA <=> Dodecanoyl-[acyl-carrier protein] (R11671). Catalysed by [acyl-carrier-protein] S-malonyltransferase: Mcat.
  4-Hydroxybenzoate + all-trans-Nonaprenyl diphosphate <=> 3-Nonaprenyl-4-hydroxybenzoate. all-trans-Nonaprenyl diphosphate + 4-Hydroxybenzoate <=> Diphosphate + 3-Nonaprenyl-4-hydroxybenzoate (R07273, EC 2.5.1.39). Catalysed by 4-hydroxybenzoate polyprenyltransferase: Coq2.
  (9Z,12Z,15Z)-Octadecatrienoic acid <=> Stearidonic acid. (9Z,12Z,15Z)-Octadecatrienoic acid + Reduced acceptor + Oxygen <=> Stearidonic acid + Acceptor + 2 H2O (R07861, EC 1.14.19.-). Catalysed by acyl-CoA 6-desaturase (Delta-6 desaturase): Fads2 (100757464).
  L-Aspartate <=> Oxaloacetate. L-Aspartate + 2-Oxoglutarate <=> Oxaloacetate + L-Glutamate (R00355, EC 2.6.1.1). Catalysed by aspartate aminotransferase, cytoplasmic: Got1l1, Got1; aspartate aminotransferase, mitochondrial: Got2.
  Pyruvate <=> Phosphoenolpyruvate. ATP + Pyruvate <=> ADP + Phosphoenolpyruvate (R00200, EC 2.7.1.40). Catalysed by pyruvate kinase: Pkm (100751347), 100774420; pyruvate kinase isozymes R/L: Pklr (100755461).
  Pyruvate <=> Acetyl-CoA. Pyruvate + CoA + NAD+ <=> Acetyl-CoA + CO2 + NADH + H+ (R00209, EC 1.2.1.104). Catalysed by pyruvate dehydrogenase E1 component subunit alpha: 100772790, Pdha1 (100774853); pyruvate dehydrogenase E1 component subunit beta: Pdhb (100774878); dihydrolipoyl dehydrogenase: Dld, 113833384; pyruvate dehydrogenase E2 component (dihydrolipoyllysine-residue acetyltransferase): Dlat (100773493).
